Brevinemataceae_MAG_02__testmultiplegenomes_RAST_fbamodel_SEED_model (TheMEMOLab/SalmonMicrobialGenomeAtlas_SMGA): Nicotinate and nicotinamide metabolism
Organism: an organism or community that the file does not name
7 reactions and 5 genes.
The model file names no subsystems; reactions are grouped by the subsystem or pathway that their identifiers have in BiGG, VMH, KEGG or MetaCyc, so a group may be only a fragment of its pathway.

1. ATP:NAD+ 2'-phosphotransferase (rxn00077_c0), EC 2.7.1.23
   ATP + NAD <-> NADP + ADP + H+  (cytosol_0)
   Genes: Brevinemataceae_MAG_02__testmultiplegenomes.RAST.CDS.387

2. Nicotinamide ribonucleotide phosphohydrolase (rxn01670_c0), EC 3.1.3.5
   H2O + Nicotinamide ribonucleotide -> Phosphate + N-Ribosylnicotinamide  (cytosol_0)
   Genes: Brevinemataceae_MAG_02__testmultiplegenomes.RAST.CDS.642 or Brevinemataceae_MAG_02__testmultiplegenomes.RAST.CDS.649

3. N-Ribosylnicotinamide:orthophosphate ribosyltransferase (rxn01646_c0), EC 2.4.2.1
   Phosphate + N-Ribosylnicotinamide <-> H+ + Nicotinamide + Ribose 1-phosphate  (cytosol_0)
   Genes: Brevinemataceae_MAG_02__testmultiplegenomes.RAST.CDS.479

4. Nicotinate D-ribonucleoside:orthophosphate ribosyltransferase (rxn01647_c0), EC 2.4.2.1
   Phosphate + Nicotinate D-ribonucleoside <-> H+ + Niacin + Ribose 1-phosphate  (cytosol_0)
   Genes: Brevinemataceae_MAG_02__testmultiplegenomes.RAST.CDS.479

5. deamido NAD plus ammonia ligase AMP forming (rxn00138_c0), EC 6.3.1.5, 6.3.5.1
   ATP + NH3 + Deamido-NAD -> NAD + PPi + AMP + 2 H+  (cytosol_0)
   Genes: Brevinemataceae_MAG_02__testmultiplegenomes.RAST.CDS.97

6. Nicotinate D-ribonucleotide phosphohydrolase (rxn02400_c0), EC 3.1.3.5
   H2O + Nicotinate ribonucleotide -> Phosphate + Nicotinate D-ribonucleoside  (cytosol_0)
   Genes: Brevinemataceae_MAG_02__testmultiplegenomes.RAST.CDS.649 or Brevinemataceae_MAG_02__testmultiplegenomes.RAST.CDS.642

7. ATP beta D ribosylnicotinate 5 phosphotransferase (rxn02401_c0), EC 2.7.1.173, 2.7.1.22
   Nicotinate D-ribonucleoside + ATP -> ADP + H+ + Nicotinate ribonucleotide  (cytosol_0)
   Genes: unknown gene